One subsystem of filtered-Reactions.tbl (DriesClose/Validation-PaRMMoSaHN), a genome-scale metabolic model of an organism or community that the file does not name: 34 reactions and 6 genes.

1. D-Fructose 1-phosphate D-glyceraldehyde-3-phosphate-lyase, EC 4.1.2.13, 4.1.2.7
   D-fructose-1-phosphate <=> Glycerone-phosphate + D-Glyceraldehyde  (cytosol)
   Genes: MAHDIM_11065
   KEGG R02568; MetaNetX MNXR99460

2. D-fructose-1,6-bisphosphate D-glyceraldehyde-3-phosphate-lyase (glycerone-phosphate-forming), EC 4.1.2.13, 4.1.2.7
   D-fructose-1,6-bisphosphate <=> Glycerone-phosphate + Glyceraldehyde3-phosphate  (cytosol)
   Genes: MAHDIM_11065
   KEGG R01068; MetaNetX MNXR99459

3. Sedoheptulose 1,7-bisphosphate D-glyceraldehyde-3-phosphate-lyase, EC 4.1.2.13, 4.1.2.7
   Sedoheptulose 1,7-bisphosphate <=> Glycerone-phosphate + D-Erythrose4-phosphate  (cytosol)
   Genes: MAHDIM_11065
   KEGG R01829; MetaNetX MNXR99461

4. beta-D-fructose-1,6-bisphosphate D-glyceraldehyde-3-phosphate-lyase (glycerone-phosphate-forming), EC 4.1.2.13, 4.1.2.7
   1,6-di-O-phosphonato-beta-D-fructofuranose <=> Glycerone-phosphate + Glyceraldehyde3-phosphate  (cytosol)
   Genes: MAHDIM_11065

5. D-Fructose 6-phosphate:D-glyceraldehyde-3-phosphate glycolaldehyde transferase, EC 2.2.1.1
   D-fructose-6-phosphate + Glyceraldehyde3-phosphate <=> D-Xylulose5-phosphate + D-Erythrose4-phosphate  (cytosol)
   Genes: MAHDIM_09155
   KEGG R01067; MetaNetX MNXR106812

6. D-Ribulose-5-phosphate 3-epimerase, EC 5.1.3.1
   D-Ribulose5-phosphate <=> D-Xylulose5-phosphate  (cytosol)
   Genes: MAHDIM_11200
   KEGG R01529; MetaNetX MNXR104083

7. Sedoheptulose-7-phosphate:D-glyceraldehyde-3-phosphate glycolaldehyde transferase, EC 2.2.1.1
   Glyceraldehyde3-phosphate + Sedoheptulose7-phosphate <=> ribose-5-phosphate + D-Xylulose5-phosphate  (cytosol)
   Genes: MAHDIM_09155
   MetaNetX MNXR107105

8. D-ribose-5-phosphate aldose-ketose-isomerase, EC 5.3.1.6
   ribose-5-phosphate <=> D-Ribulose5-phosphate  (cytosol)
   Genes: MAHDIM_12650
   MetaNetX MNXR106809

9. D-ribose-5-phosphate aldose-ketose-isomerase, EC 5.3.1.6
   alpha-D-Ribose 5-phosphate <=> D-Ribulose5-phosphate  (cytosol)
   Genes: MAHDIM_12650

10. sedoheptulose-7-phosphate:D-glyceraldehyde-3-phosphate glycolaldehydetransferase, EC 2.2.1.1
   ribose-5-phosphate + Aminofructose 6-phosphate <=> Sedoheptulose7-phosphate + Iminoerythrose 4-phosphate  (cytosol)
   Genes: MAHDIM_09155
   MetaNetX MNXR110376

11. sedoheptulose-7-phosphate:D-glyceraldehyde-3-phosphate glyceronetransferase, EC 2.2.1.2
   Glyceraldehyde3-phosphate + Sedoheptulose7-phosphate <=> D-fructose-6-phosphate + D-Erythrose4-phosphate  (cytosol)
   KEGG R08575; MetaNetX MNXR112107

12. ATP:D-fructose-6-phosphate 1-phosphotransferase, EC 2.7.1.11
   ATP + D-fructose-6-phosphate => H+ + ADP + D-fructose-1,6-bisphosphate  (cytosol)
   Genes: MAHDIM_07590
   KEGG R00756; MetaNetX MNXR106666

13. CTP:D-fructose-6-phosphate 1-phosphotransferase, EC 2.7.1.11
   CTP + D-fructose-6-phosphate => H+ + CDP + D-fructose-1,6-bisphosphate  (cytosol)
   Genes: MAHDIM_07590
   KEGG R00767; MetaNetX MNXR106674

14. UTP:D-fructose-6-phosphate 1-phosphotransferase, EC 2.7.1.11
   UTP + D-fructose-6-phosphate => H+ + UDP + D-fructose-1,6-bisphosphate  (cytosol)
   Genes: MAHDIM_07590
   KEGG R00769; MetaNetX MNXR106676

15. ITP:D-fructose-6-phosphate 1-phosphotransferase, EC 2.7.1.11
   ITP + D-fructose-6-phosphate => H+ + IDP + D-fructose-1,6-bisphosphate  (cytosol)
   Genes: MAHDIM_07590
   KEGG R00770; MetaNetX MNXR106677

16. beta-D-Fructose 6-phosphate:D-glyceraldehyde-3-phosphate glycolaldehyde transferase, EC 2.2.1.1
   Glyceraldehyde3-phosphate + 6-O-phosphonato-beta-D-fructofuranose <=> D-Xylulose5-phosphate + D-Erythrose4-phosphate  (cytosol)
   Genes: MAHDIM_09155

17. D-xylulose-5-phosphate:thiamin diphosphate glycolaldehydetransferase, EC 2.2.1.1
   TPP + D-Xylulose5-phosphate <=> Glyceraldehyde3-phosphate + 2-(1,2-Dihydroxyethyl)-TPP  (cytosol)
   Genes: MAHDIM_09155
   KEGG R06861; MetaNetX MNXR110598

18. Sedoheptulose-7-phosphate:D-glyceraldehyde-3-phosphate glycolaldehyde transferase, EC 2.2.1.1
   Glyceraldehyde3-phosphate + Sedoheptulose7-phosphate <=> D-Xylulose5-phosphate + alpha-D-Ribose 5-phosphate  (cytosol)
   Genes: MAHDIM_09155

19. sedoheptulose-7-phosphate:D-glyceraldehyde-3-phosphate glycolaldehydetransferase, EC 2.2.1.1
   Aminofructose 6-phosphate + alpha-D-Ribose 5-phosphate <=> Sedoheptulose7-phosphate + Iminoerythrose 4-phosphate  (cytosol)
   Genes: MAHDIM_09155

20. ATP:Sedoheptulose 7-phosphate 1-phosphotransferase, EC 2.7.1.11
   ATP + Sedoheptulose7-phosphate => H+ + ADP + Sedoheptulose 1,7-bisphosphate  (cytosol)
   Genes: MAHDIM_07590
   KEGG R01843; MetaNetX MNXR102510

21. CTP:Sedoheptulose 7-phosphate 1-phosphotransferase, EC 2.7.1.11
   CTP + Sedoheptulose7-phosphate => H+ + CDP + Sedoheptulose 1,7-bisphosphate  (cytosol)
   Genes: MAHDIM_07590

22. UTP:Sedoheptulose 7-phosphate 1-phosphotransferase, EC 2.7.1.11
   UTP + Sedoheptulose7-phosphate => H+ + UDP + Sedoheptulose 1,7-bisphosphate  (cytosol)
   Genes: MAHDIM_07590

23. ITP:Sedoheptulose 7-phosphate 1-phosphotransferase, EC 2.7.1.11
   ITP + Sedoheptulose7-phosphate => H+ + IDP + Sedoheptulose 1,7-bisphosphate  (cytosol)
   Genes: MAHDIM_07590

24. D-Sedoheptulose-7-phosphate:thiamin diphosphate glycolaldehydetransferase, EC 2.2.1.1
   TPP + Sedoheptulose7-phosphate <=> ribose-5-phosphate + 2-(1,2-Dihydroxyethyl)-TPP  (cytosol)
   Genes: MAHDIM_09155
   MetaNetX MNXR110600

25. D-Sedoheptulose-7-phosphate:thiamin diphosphate glycolaldehydetransferase, EC 2.2.1.1
   TPP + Sedoheptulose7-phosphate <=> 2-(1,2-Dihydroxyethyl)-TPP + alpha-D-Ribose 5-phosphate  (cytosol)
   Genes: MAHDIM_09155

26. ATP:D-tagatose-6-phosphate 1-phosphotransferase, EC 2.7.1.11
   ATP + D-Tagatose 6-phosphate => H+ + ADP + D-Tagatose 1,6-biphosphate  (cytosol)
   Genes: MAHDIM_05885 or MAHDIM_07590
   KEGG R03236; MetaNetX MNXR102509

27. CTP:D-Tagatose 6-phosphate 1-phosphotransferase, EC 2.7.1.11
   CTP + D-Tagatose 6-phosphate => H+ + CDP + D-Tagatose 1,6-biphosphate  (cytosol)
   Genes: MAHDIM_07590
   KEGG R03237; MetaNetX MNXR108039

28. UTP:D-Tagatose 6-phosphate 1-phosphotransferase, EC 2.7.1.11
   UTP + D-Tagatose 6-phosphate => H+ + UDP + D-Tagatose 1,6-biphosphate  (cytosol)
   Genes: MAHDIM_07590
   KEGG R03238; MetaNetX MNXR108040

29. ITP:D-Tagatose 6-phosphate 1-phosphotransferase, EC 2.7.1.11
   ITP + D-Tagatose 6-phosphate => H+ + IDP + D-Tagatose 1,6-biphosphate  (cytosol)
   Genes: MAHDIM_07590
   KEGG R03239; MetaNetX MNXR108041

30. CTP:D-fructose-6-phosphate 1-phosphotransferase, EC 2.7.1.11
   CTP + 6-O-phosphonato-beta-D-fructofuranose => H+ + CDP + 1,6-di-O-phosphonato-beta-D-fructofuranose  (cytosol)
   Genes: MAHDIM_07590

31. UTP:D-fructose-6-phosphate 1-phosphotransferase, EC 2.7.1.11
   UTP + 6-O-phosphonato-beta-D-fructofuranose => H+ + UDP + 1,6-di-O-phosphonato-beta-D-fructofuranose  (cytosol)
   Genes: MAHDIM_07590

32. ITP:D-fructose-6-phosphate 1-phosphotransferase, EC 2.7.1.11
   ITP + 6-O-phosphonato-beta-D-fructofuranose => H+ + IDP + 1,6-di-O-phosphonato-beta-D-fructofuranose  (cytosol)
   Genes: MAHDIM_07590

33. ATP:D-fructose-6-phosphate 1-phosphotransferase, EC 2.7.1.11
   ATP + 6-O-phosphonato-beta-D-fructofuranose => H+ + ADP + 1,6-di-O-phosphonato-beta-D-fructofuranose  (cytosol)
   Genes: MAHDIM_07590

34. Ribulose Phosphate 3 Epimerase, EC 5.1.3.1
   L-ribulose-5-phosphate <=> L-Xylulose 5-phosphate  (cytosol)
   Genes: MAHDIM_11200

Genes: MAHDIM_07590, MAHDIM_12650, MAHDIM_09155, MAHDIM_11065, MAHDIM_11200, MAHDIM_05885

Subsystem: formaldehyde assimilation II (assimilatory RuMP Cycle)